Alcanivorax-pacificus (paromita98/RECONSTRUCTION-OF-GENOME-SCALE-METABOLIC-MODEL): TCA cycle III (animals)
Organism: Isoalcanivorax pacificus
24 reactions and 8 genes.

1. (S)-malate:NAD+ oxidoreductase (rxn00248_c0), EC 1.1.1.37
   NAD + L-Malate <-> H+ + NADH + Oxaloacetate  (cytosol)
   Genes: NZ_CP004387_1_1940457_1939480

2. acetyl-CoA:oxaloacetate C-acetyltransferase (thioester-hydrolysing) (rxn00256_c0), EC 2.3.3.3, 2.3.3.16, 2.3.3.1, 4.1.3.7
   H2O + Acetyl-CoA + Oxaloacetate -> H+ + CoA + Citrate  (cytosol)
   Genes: NZ_CP004387_1_2125615_2124545

3. citrate hydroxymutase (rxn00973_c0), EC 4.2.1.3, 4.2.1.4
   Citrate <-> Isocitrate  (cytosol)
   Genes: NZ_CP004387_1_2207663_2210242

4. Isocitrate:NAD+ oxidoreductase (decarboxylating) (rxn00505_c0), EC 1.1.1.286, 1.1.1.41
   NAD + Isocitrate -> CO2 + NADH + 2-Oxoglutarate  (cytosol)

5. isocitrate hydro-lyase (cis-aconitate-forming) (rxn01388_c0), EC 4.2.1.3, 4.2.1.4
   Isocitrate <-> H2O + cis-Aconitate  (cytosol)
   Genes: NZ_CP004387_1_2207663_2210242

6. citrate hydro-lyase (cis-aconitate-forming) (rxn00974_c0), EC 4.2.1.3, 4.2.1.4
   Citrate <-> H2O + cis-Aconitate  (cytosol)
   Genes: NZ_CP004387_1_2207663_2210242

7. isocitrate hydro-lyase (cis-aconitate-forming) (rxn15280_c0), EC 4.2.1.3, 4.2.1.4
   D-threo-Isocitric acid <-> H2O + cis-Aconitate  (cytosol)
   Genes: NZ_CP004387_1_2207663_2210242

8. isocitrate hydro-lyase (cis-aconitate-forming) (rxn15281_c0), EC 4.2.1.3, 4.2.1.4
   D-erythro-Isocitric acid <-> H2O + cis-Aconitate  (cytosol)
   Genes: NZ_CP004387_1_2207663_2210242

9. citrate hydroxymutase (rxn15171_c0), EC 4.2.1.3, 4.2.1.4
   Citrate <-> D-threo-Isocitric acid  (cytosol)
   Genes: NZ_CP004387_1_2207663_2210242

10. isocitrate dehydrogenase (NAD+) (rxn27955_c0), EC 1.1.1.286, 1.1.1.41
   NAD + D-threo-Isocitric acid -> CO2 + NADH + 2-Oxoglutarate  (cytosol)

11. citrate hydroxymutase (rxn15172_c0), EC 4.2.1.3, 4.2.1.4
   Citrate <-> D-erythro-Isocitric acid  (cytosol)
   Genes: NZ_CP004387_1_2207663_2210242

12. (S)-malate hydro-lyase (fumarate-forming) (rxn00799_c0), EC 4.2.1.2
   L-Malate <-> H2O + Fumarate  (cytosol)
   Genes: NZ_CP004387_1_4141861_4140509

13. fumarate reductase (rxn08527_c0), EC 1.3.5.1
   Fumarate + Menaquinol 8 -> Succinate + Menaquinone 8  (cytosol)
   Genes: NZ_CP004387_1_1780771_1782543 or NZ_CP004387_1_1782562_1783269

14. Succinate:CoA ligase (ADP-forming) (rxn00285_c0), EC 6.2.1.5
   ATP + CoA + Succinate <-> Phosphate + ADP + Succinyl-CoA  (cytosol)
   Genes: NZ_CP004387_1_1789479_1790621 and NZ_CP004387_1_1790645_1791502

15. Succinate:CoA ligase (GDP-forming) (rxn00306_c0), EC 6.2.1.4
   CoA + GTP + Succinate -> Phosphate + GDP + Succinyl-CoA  (cytosol)
   Genes: NZ_CP004387_1_1789479_1790621 and NZ_CP004387_1_1790645_1791502

16. Succinate:CoA ligase (IDP-forming) (rxn00520_c0), EC 6.2.1.4
   CoA + Succinate + ITP -> Phosphate + Succinyl-CoA + IDP  (cytosol)
   Genes: NZ_CP004387_1_1789479_1790621 and NZ_CP004387_1_1790645_1791502

17. Itaconate:CoA ligase (IDP-forming) (rxn01733_c0), EC 6.2.1.4
   H+ + CoA + ITP + Itaconate <-> Phosphate + IDP + Itaconyl-CoA  (cytosol)
   Genes: NZ_CP004387_1_1789479_1790621 and NZ_CP004387_1_1790645_1791502

18. Itaconate:CoA ligase (ADP-forming) (rxn01731_c0), EC 6.2.1.5
   H+ + ATP + CoA + Itaconate <-> Phosphate + ADP + Itaconyl-CoA  (cytosol)
   Genes: NZ_CP004387_1_1789479_1790621 and NZ_CP004387_1_1790645_1791502

19. Itaconate:CoA ligase (GDP-forming) (rxn01732_c0), EC 6.2.1.4
   H+ + CoA + GTP + Itaconate <-> Phosphate + GDP + Itaconyl-CoA  (cytosol)
   Genes: NZ_CP004387_1_1789479_1790621 and NZ_CP004387_1_1790645_1791502

20. fumarate reductase complex (i.e. FRD, involved in anaerobic respiration, repressed in aerobic respiration) (rxn09272_c0), EC 1.3.5.1
   Succinate + Ubiquinone-8 -> Fumarate + Ubiquinol-8  (cytosol)
   Genes: NZ_CP004387_1_1780771_1782543 or NZ_CP004387_1_1782562_1783269

21. fumarate reductase (rxn08528_c0), EC 1.3.5.1
   Fumarate + 2-Demethylmenaquinol 8 -> Succinate + 2-Demethylmenaquinone 8  (cytosol)
   Genes: NZ_CP004387_1_1780771_1782543 or NZ_CP004387_1_1782562_1783269

22. Succinic dehydrogenase (rxn09417_c0), EC 1.3.5.1
   Succinate + Ubiquinone-6 -> Fumarate + Ubiquinol-6  (cytosol)
   Genes: NZ_CP004387_1_1780771_1782543 or NZ_CP004387_1_1782562_1783269

23. succinate dehydrogenase (menaquinol 7:0 proton) (rxn13706_c0), EC 1.3.5.1
   Fumarate [cytosol] + mql7 [extracellular space] <-> Succinate [cytosol] + Menaquinone 7 [extracellular space]
   Genes: NZ_CP004387_1_1780771_1782543 or NZ_CP004387_1_1782562_1783269

24. succinate dehydrogenase (methylmenaquinol 7: 0proton) (rxn13707_c0), EC 1.3.5.1
   Fumarate [cytosol] + methymenaquinol 7 [extracellular space] -> Succinate [cytosol] + methylmenaquinone 7 [extracellular space]
   Genes: NZ_CP004387_1_1780771_1782543 or NZ_CP004387_1_1782562_1783269

Genes: NZ_CP004387_1_1940457_1939480, NZ_CP004387_1_2125615_2124545, NZ_CP004387_1_1789479_1790621, NZ_CP004387_1_1790645_1791502, NZ_CP004387_1_4141861_4140509, NZ_CP004387_1_2207663_2210242, NZ_CP004387_1_1780771_1782543, NZ_CP004387_1_1782562_1783269